One subsystem of GCA_900447045.1 (dienerlab/2026_strain_course), a genome-scale metabolic model of an organism or community that the file does not name: 11 reactions and 7 genes.

reaction | equation | compartment | EC | gene rule | PMID
hydrogen-carbonate:L-glutamine amido-ligase (ADP-forming, carbamate-phosphorylating) | H2O + 2 ATP + L-Glutamine + H2CO3 => Phosphate + 2 H+ + 2 ADP + L-Glutamate + Carbamoylphosphate | cytosol | 6.3.5.5 | UAWH01000017_1_115 and UAWH01000017_1_116 | -
Carbamoyl-phosphate:L-aspartate carbamoyltransferase | Carbamoylphosphate + L-Aspartate <=> Phosphate + H+ + N-Carbamoyl-L-aspartate | cytosol | 2.1.3.2 | UAWH01000005_1_775 | -
(S)-Dihydroorotate amidohydrolase | H2O + S-Dihydroorotate <=> H+ + N-Carbamoyl-L-aspartate | cytosol | 3.5.2.3 | UAWH01000005_1_777 | -
rxn07456 | NH3 + 2 ATP + H2CO3 => Phosphate + 2 H+ + 2 ADP + Carbamoylphosphate | cytosol | 6.3.5.5 | UAWH01000017_1_115 and UAWH01000017_1_116 | -
(S)-dihydroorotate:quinone oxidoreductase | S-Dihydroorotate + Ubiquinone-8 => Orotate + Ubiquinol-8 | cytosol | 1.3.98.1 | - | -
Orotidine-5'-phosphate:diphosphate phospho-alpha-D-ribosyl-transferase | PRPP + Orotate => PPi + H+ + Orotidylic acid | cytosol | 2.4.2.10 | UAWH01000005_1_781 | -
orotidine-5'-phosphate carboxy-lyase (UMP-forming) | H+ + Orotidylic acid => CO2 + UMP | cytosol | 4.1.1.23 | UAWH01000005_1_778 | -
dihydroorotic acid (menaquinone-8) | S-Dihydroorotate + Menaquinone 8 => Orotate + Menaquinol 8 | cytosol | 1.3.98.1 | UAWH01000005_1_780 | -
5-fluorouridine monophosphate:diphosphate phospho-alpha-D-ribosyl-transferase | PRPP + 5-FU => PPi + 5-Fluorouridine monophosphate | cytosol | 2.4.2.10 | UAWH01000005_1_781 | -
Fumarate dependent DHORD | Fumarate + S-Dihydroorotate => Succinate + Orotate | cytosol | 1.3.98.1 | UAWH01000005_1_780 | -
Dihydroorotate dehydrogenase | O2 + S-Dihydroorotate => H2O2 + Orotate | cytosol | 1.3.98.1 | UAWH01000005_1_780 | -

Genes: UAWH01000017_1_115, UAWH01000017_1_116, UAWH01000005_1_778, UAWH01000005_1_775, UAWH01000005_1_781, UAWH01000005_1_777, UAWH01000005_1_780

Subsystem: UMP biosynthesis II